EMBL GEMs Nostoc azollae 0708: Vitamins and Cofactor Biosynthesis
Organism: Nostoc azollae 0708
6 reactions and 4 genes.
The model file names no subsystems; reactions are grouped by the subsystem or pathway that their identifiers have in BiGG, VMH, KEGG or MetaCyc, so a group may be only a fragment of its pathway.

- 2 S-Adenosyl-L-methionine + Coproporphyrinogen III + 2 NADPH + 2 Ferredoxin (oxidized form 4:2) → 2 CO2 + 2 5'-Deoxyadenosine + 2 H+ + 2 L-Methionine + 2 NADP+ + Protoporphyrinogen IX + 2 Ferredoxin (reduced form 4:2) in the cytosol. Oxygen Independent coproporphyrinogen-III oxidase, encoded by WP_013192654.1.
- 4-Amino-5-hydroxymethyl-2-methylpyrimidine + CTP → 4-Amino-2-methyl-5-phosphomethylpyrimidine + CDP + H+ in the cytosol. Hydroxymethylpyrimidine kinase (CTP), encoded by WP_013189957.1.
- 4-Amino-5-hydroxymethyl-2-methylpyrimidine + UTP → 4-Amino-2-methyl-5-phosphomethylpyrimidine + H+ + UDP in the cytosol. Hydroxymethylpyrimidine kinase (UTP), encoded by WP_013189957.1.
- 4-Amino-5-hydroxymethyl-2-methylpyrimidine + GTP → 4-Amino-2-methyl-5-phosphomethylpyrimidine + GDP + H+ in the cytosol. Hydroxymethylpyrimidine kinase (GTP), encoded by WP_013189957.1.
- FADH2 + H+ + 5,10-Methylenetetrahydrofolate → 5-Methyltetrahydrofolate + FAD in the cytosol. 5,10-methylenetetrahydrofolate reductase (FADH2) (EC 1.7.99.5), encoded by WP_013192893.1.
- D-4'-Phosphopantothenate + CTP + L-Cysteine → N-((R)-4-Phosphopantothenoyl)-L-cysteine + CDP + H+ + Phosphate in the cytosol. Phosphopantothenate-cysteine ligase (EC 6.3.2.5), encoded by WP_013191414.1.

Genes: WP_013192654.1, WP_013189957.1, WP_013192893.1, WP_013191414.1